Cardiolipin Biosynthesis CL(14:0/16:1(9Z)/16:0/22:5(7Z,10Z,13Z,16Z,19Z)) (SMP0628615)

Organism: Rattus norvegicus
Category: Metabolite Pathway / Metabolic
Propagated by homology from SMP0200133

Summary
Cardiolipin (CL) is an important component of the inner mitochondrial membrane where it constitutes about 20% of the total lipid composition. It is essential for the optimal function of numerous enzymes that are involved in mitochondrial energy metabolism (Wikipedia). Cardiolipin biosynthesis occurs mainly in the mitochondria, but there also exists an alternative synthesis route for CDP-diacylglycerol that takes place in the endoplasmic reticulum. This second route may supplement this pathway. All membrane-localized enzymes are coloured dark green in the image. First, dihydroxyacetone phosphate (or glycerone phosphate) from glycolysis is used by the cytosolic enzyme glycerol-3-phosphate dehydrogenase [NAD(+)] to synthesize sn-glycerol 3-phosphate. Second, the mitochondrial outer membrane enzyme glycerol-3-phosphate acyltransferase esterifies an acyl-group to the sn-1 position of sn-glycerol 3-phosphate to form 1-acyl-sn-glycerol 3-phosphate (lysophosphatidic acid or LPA). Third, the enzyme 1-acyl-sn-glycerol-3-phosphate acyltransferase converts LPA into phosphatidic acid (PA or 1,2-diacyl-sn-glycerol 3-phosphate) by esterifying an acyl-group to the sn-2 position of the glycerol backbone. PA is then transferred to the inner mitochondrial membrane to continue cardiolipin synthesis. Fourth, magnesium-dependent phosphatidate cytidylyltransferase catalyzes the conversion of PA into CDP-diacylglycerol. Fifth, CDP-diacylglycerol--glycerol-3-phosphate 3-phosphatidyltransferase synthesizes phosphatidylglycerophosphate (PGP). Sixth, phosphatidylglycerophosphatase and protein-tyrosine phosphatase dephosphorylates PGP to form phosphatidylglycerol (PG). Last, cardiolipin synthase catalyzes the synthesis of cardiolipin by transferring a phosphatidyl group from a second CDP-diacylglycerol to PG. It requires a divalent metal cation cofactor.

References
PMID 15057822, PMID 22673903, PMID 15489334, PMID 15632090